AGORA2 Campylobacter jejuni subsp jejuni 60004: Galactose metabolism
Organism: Campylobacter jejuni subsp jejuni 60004
3 reactions and 9 genes.

1. 2-dehydro-3-deoxy-6-phosphogalactonate aldolase, EC 4.1.2.21
   2-Dehydro-3-deoxy-D-galactonate 6-phosphate ⇌ Glyceraldehyde 3-phosphate + Pyruvate  (cytosol)
   Genes: WP_002873836.1 or WP_002854273.1 or WP_002779270.1 or CJE11_RS03660
   MetaNetX MNXR55208

2. UTP-Glucose-1-Phosphate Uridylyltransferase, EC 2.7.7.9
   D-Glucose 1-phosphate + H+ + UTP ⇌ Diphosphate + UDPglucose  (cytosol)
   Genes: WP_002860681.1 or CJE11_RS07190
   MetaNetX MNXR69105

3. UDPglucose 4-Epimerase, EC 5.1.3.2
   UDPglucose ⇌ UDP-D-galactose(2-)  (cytosol)
   Genes: WP_002874249.1 or CJE11_RS05965 or CJE11_RS00210
   KEGG R00291; MetaNetX MNXR105057